ecModel_batch (SysBioChalmers/EnzymeConstrained_humanModels): Nucleotide metabolism (part 2 of 2)
Organism: Homo sapiens
405 reactions and 128 genes.

193. (reversible) (No1)
   UMP [nucleus] + UTP [nucleus] + 1.4775e-06 prot_P30085 [extracellular] → 2 UDP [nucleus]
   Genes: CMPK1

194. (reversible) (No1)
   dCMP [nucleus] + UTP [nucleus] + 3.8052e-06 prot_P30085 [extracellular] → dCDP [nucleus] + UDP [nucleus]
   Genes: CMPK1

195. (No1)
   dCDP [nucleus] + UDP [nucleus] + 1.4775e-06 prot_P30085 [extracellular] → dCMP [nucleus] + UTP [nucleus]
   Genes: CMPK1

196. (reversible) (No1)
   ATP [nucleus] + dCMP [nucleus] + 3.8052e-06 prot_P30085 [extracellular] → ADP [nucleus] + dCDP [nucleus]
   Genes: CMPK1

197. (No1)
   ADP [nucleus] + dCDP [nucleus] + 1.4775e-06 prot_P30085 [extracellular] → ATP [nucleus] + dCMP [nucleus]
   Genes: CMPK1

198. (reversible) (No1)
   dCMP [nucleus] + GTP [nucleus] + 3.8052e-06 prot_P30085 [extracellular] → dCDP [nucleus] + GDP [nucleus]
   Genes: CMPK1

199. (No1)
   dCDP [nucleus] + GDP [nucleus] + 7.3099e-06 prot_P30085 [extracellular] → dCMP [nucleus] + GTP [nucleus]
   Genes: CMPK1

200. (No1)
   CDP [nucleus] + dCDP [nucleus] + 1.4775e-06 prot_P30085 [extracellular] → CMP [nucleus] + dCTP [nucleus]
   Genes: CMPK1

201. (reversible) (No1)
   dCTP [nucleus] + UMP [nucleus] + 1.4775e-06 prot_P30085 [extracellular] → dCDP [nucleus] + UDP [nucleus]
   Genes: CMPK1

202. (reversible) (arm)
   ATP + dCDP → pmet_HMR_7891_REV  (nucleus)
   Genes: NME1-NME2 or NME1 or NME2

203. (reversible) (No1)
   1.0522e-06 prot_P15531 [extracellular] + pmet_HMR_7891_REV [nucleus] → ADP [nucleus] + dCTP [nucleus]
   Genes: NME1

204. (reversible) (No1)
   CMP [nucleus] + dCTP [nucleus] + 2.1368e-06 prot_P30085 [extracellular] → CDP [nucleus] + dCDP [nucleus]
   Genes: CMPK1

205. (reversible) (arm)
   ATP + CDP → pmet_HMR_7885_REV  (nucleus)
   Genes: NME1-NME2 or NME1 or NME2

206. (reversible) (No1)
   1.0522e-06 prot_P15531 [extracellular] + pmet_HMR_7885_REV [nucleus] → ADP [nucleus] + CTP [nucleus]
   Genes: NME1

207. (reversible) (No2)
   1.0522e-06 prot_P22392 [extracellular] + pmet_HMR_7885_REV [nucleus] → ADP [nucleus] + CTP [nucleus]
   Genes: NME2

208. (reversible) (No2)
   1.0522e-06 prot_P22392 [extracellular] + pmet_HMR_7891_REV [nucleus] → ADP [nucleus] + dCTP [nucleus]
   Genes: NME2

209. (reversible) (No1)
   CMP [nucleus] + UTP [nucleus] + 2.1368e-06 prot_P30085 [extracellular] → CDP [nucleus] + UDP [nucleus]
   Genes: CMPK1

210. (reversible) (No2)
   1.0522e-06 prot_P22392 [extracellular] + pmet_HMR_7892_REV [nucleus] → ADP [nucleus] + dATP [nucleus]
   Genes: NME2

211. (reversible) (No1)
   GTP [nucleus] + UMP [nucleus] + 1.4775e-06 prot_P30085 [extracellular] → GDP [nucleus] + UDP [nucleus]
   Genes: CMPK1

212. (reversible) (No1)
   ATP [nucleus] + UMP [nucleus] + 1.4775e-06 prot_P30085 [extracellular] → ADP [nucleus] + UDP [nucleus]
   Genes: CMPK1

213. (No2)
   1.9841e-07 prot_P22392 [extracellular] + pmet_HMR_7892 [nucleus] → ATP [nucleus] + dADP [nucleus]
   Genes: NME2

214. (No2)
   1.9841e-07 prot_P22392 [extracellular] + pmet_HMR_7891 [nucleus] → ATP [nucleus] + dCDP [nucleus]
   Genes: NME2

215. (reversible) (arm)
   ATP + dGDP → pmet_HMR_7888_REV  (nucleus)
   Genes: NME1-NME2 or NME1 or NME2

216. (reversible) (No1)
   1.0522e-06 prot_P15531 [extracellular] + pmet_HMR_7888_REV [nucleus] → ADP [nucleus] + dGTP [nucleus]
   Genes: NME1

217. (reversible) (No1)
   CMP [nucleus] + dGTP [nucleus] + 2.1368e-06 prot_P30085 [extracellular] → CDP [nucleus] + dGDP [nucleus]
   Genes: CMPK1

218. (reversible) (No2)
   1.0522e-06 prot_P22392 [extracellular] + pmet_HMR_7888_REV [nucleus] → ADP [nucleus] + dGTP [nucleus]
   Genes: NME2

219. (No2)
   1.9841e-07 prot_P22392 [extracellular] + pmet_HMR_7888 [nucleus] → ATP [nucleus] + dGDP [nucleus]
   Genes: NME2

220. (No2)
   1.213e-06 prot_P22392 [extracellular] + pmet_HMR_7885 [nucleus] → ATP [nucleus] + CDP [nucleus]
   Genes: NME2

221. (No1)
   GDP [cytosol] + UDP [cytosol] + 7.3099e-06 prot_P30085 [extracellular] → GTP [cytosol] + UMP [cytosol]
   Genes: CMPK1

222. (No1)
   GDP [nucleus] + UDP [nucleus] + 7.3099e-06 prot_P30085 [extracellular] → GTP [nucleus] + UMP [nucleus]
   Genes: CMPK1

223. (No1)
   ADP [mitochondria] + UDP [mitochondria] + 1.4775e-06 prot_Q5EBM0 [extracellular] → ATP [mitochondria] + UMP [mitochondria]
   Genes: CMPK2

224. (arm)
   H2O + UMP → pmet_HMR_7717  (mitochondria)
   Genes: NT5C2 or NT5C3A or NT5C or NT5E or NT5C3B

225. (No1)
   9.6117e-07 prot_P49902 [extracellular] + pmet_HMR_7717 [mitochondria] → Pi [mitochondria] + uridine [mitochondria]
   Genes: NT5C2

226. (No2)
   9.6117e-07 prot_Q9H0P0 [extracellular] + pmet_HMR_7717 [mitochondria] → Pi [mitochondria] + uridine [mitochondria]
   Genes: NT5C3A

227. (No3)
   2.8607e-07 prot_Q8TCD5 [extracellular] + pmet_HMR_7717 [mitochondria] → Pi [mitochondria] + uridine [mitochondria]
   Genes: NT5C

228. (No4)
   9.6117e-07 prot_P21589 [extracellular] + pmet_HMR_7717 [mitochondria] → Pi [mitochondria] + uridine [mitochondria]
   Genes: NT5E

229. (No5)
   9.6117e-07 prot_Q969T7 [extracellular] + pmet_HMR_7717 [mitochondria] → Pi [mitochondria] + uridine [mitochondria]
   Genes: NT5C3B

230. (reversible) (No1)
   ATP [mitochondria] + UMP [mitochondria] + 1.4775e-06 prot_Q5EBM0 [extracellular] → ADP [mitochondria] + UDP [mitochondria]
   Genes: CMPK2

231. (No1)
   ADP [nucleus] + UDP [nucleus] + 1.4775e-06 prot_P30085 [extracellular] → ATP [nucleus] + UMP [nucleus]
   Genes: CMPK1

232. (arm)
   ADP + GTP → pmet_HMR_7882  (nucleus)
   Genes: NME1-NME2 or NME1 or NME2

233. (No1)
   5.623e-06 prot_P15531 [extracellular] + pmet_HMR_7882 [nucleus] → ATP [nucleus] + GDP [nucleus]
   Genes: NME1

234. (No2)
   5.623e-06 prot_P22392 [extracellular] + pmet_HMR_7882 [nucleus] → ATP [nucleus] + GDP [nucleus]
   Genes: NME2

235. (arm)
   cGMP + H2O → pmet_HMR_8083  (nucleus)
   Genes: PDE8A or ENSG00000112541 or PDE4D or IL18BP or PDE5A or PDE3B or PDE6D or PDE9A or PDE7A

236. (No1)
   0.00023343 prot_O60658 [extracellular] + pmet_HMR_8083 [nucleus] → GMP [nucleus] + H+ [nucleus]
   Genes: PDE8A

237. (No2)
   0.00012626 prot_Q9Y233 [extracellular] + pmet_HMR_8083 [nucleus] → GMP [nucleus] + H+ [nucleus]
   Genes: ENSG00000112541

238. (No3)
   0.00023343 prot_Q08499 [extracellular] + pmet_HMR_8083 [nucleus] → GMP [nucleus] + H+ [nucleus]
   Genes: PDE4D

239. (No4)
   0.00012626 prot_O95998 [extracellular] + pmet_HMR_8083 [nucleus] → GMP [nucleus] + H+ [nucleus]
   Genes: IL18BP

240. (No5)
   0.00012626 prot_O76074 [extracellular] + pmet_HMR_8083 [nucleus] → GMP [nucleus] + H+ [nucleus]
   Genes: PDE5A

241. (No6)
   4.1646e-07 prot_Q13370 [extracellular] + pmet_HMR_8083 [nucleus] → GMP [nucleus] + H+ [nucleus]
   Genes: PDE3B

242. (No7)
   0.00012626 prot_O43924 [extracellular] + pmet_HMR_8083 [nucleus] → GMP [nucleus] + H+ [nucleus]
   Genes: PDE6D

243. (No8)
   0.00012626 prot_O76083 [extracellular] + pmet_HMR_8083 [nucleus] → GMP [nucleus] + H+ [nucleus]
   Genes: PDE9A

244. (No9)
   0.00023343 prot_Q13946 [extracellular] + pmet_HMR_8083 [nucleus] → GMP [nucleus] + H+ [nucleus]
   Genes: PDE7A

245. (arm)
   cGMP + H2O → pmet_HMR_8085  (Golgi apparatus)
   Genes: PDE8A or ENSG00000112541 or PDE4D or IL18BP or PDE5A or PDE3B or PDE6D or PDE9A or PDE7A

246. (No1)
   0.00023343 prot_O60658 [extracellular] + pmet_HMR_8085 [Golgi apparatus] → GMP [Golgi apparatus] + H+ [Golgi apparatus]
   Genes: PDE8A

247. (No2)
   0.00012626 prot_Q9Y233 [extracellular] + pmet_HMR_8085 [Golgi apparatus] → GMP [Golgi apparatus] + H+ [Golgi apparatus]
   Genes: ENSG00000112541

248. (No3)
   0.00023343 prot_Q08499 [extracellular] + pmet_HMR_8085 [Golgi apparatus] → GMP [Golgi apparatus] + H+ [Golgi apparatus]
   Genes: PDE4D

249. (No4)
   0.00012626 prot_O95998 [extracellular] + pmet_HMR_8085 [Golgi apparatus] → GMP [Golgi apparatus] + H+ [Golgi apparatus]
   Genes: IL18BP

250. (No5)
   0.00012626 prot_O76074 [extracellular] + pmet_HMR_8085 [Golgi apparatus] → GMP [Golgi apparatus] + H+ [Golgi apparatus]
   Genes: PDE5A

251. (No6)
   4.1646e-07 prot_Q13370 [extracellular] + pmet_HMR_8085 [Golgi apparatus] → GMP [Golgi apparatus] + H+ [Golgi apparatus]
   Genes: PDE3B

252. (No7)
   0.00012626 prot_O43924 [extracellular] + pmet_HMR_8085 [Golgi apparatus] → GMP [Golgi apparatus] + H+ [Golgi apparatus]
   Genes: PDE6D

253. (No8)
   0.00012626 prot_O76083 [extracellular] + pmet_HMR_8085 [Golgi apparatus] → GMP [Golgi apparatus] + H+ [Golgi apparatus]
   Genes: PDE9A

254. (No9)
   0.00023343 prot_Q13946 [extracellular] + pmet_HMR_8085 [Golgi apparatus] → GMP [Golgi apparatus] + H+ [Golgi apparatus]
   Genes: PDE7A

255. (arm)
   cAMP + H2O → pmet_HMR_8087  (Golgi apparatus)
   Genes: PDE8A or ENSG00000112541 or PDE4D or IL18BP or PDE5A or PDE3B or PDE6D or PDE9A or PDE7A

256. (No1)
   4.1459e-05 prot_O60658 [extracellular] + pmet_HMR_8087 [Golgi apparatus] → AMP [Golgi apparatus] + H+ [Golgi apparatus]
   Genes: PDE8A

257. (No2)
   4.8991e-07 prot_Q9Y233 [extracellular] + pmet_HMR_8087 [Golgi apparatus] → AMP [Golgi apparatus] + H+ [Golgi apparatus]
   Genes: ENSG00000112541

258. (No3)
   4.1459e-05 prot_Q08499 [extracellular] + pmet_HMR_8087 [Golgi apparatus] → AMP [Golgi apparatus] + H+ [Golgi apparatus]
   Genes: PDE4D

259. (No4)
   4.1459e-05 prot_O95998 [extracellular] + pmet_HMR_8087 [Golgi apparatus] → AMP [Golgi apparatus] + H+ [Golgi apparatus]
   Genes: IL18BP

260. (No5)
   6.3131e-08 prot_O76074 [extracellular] + pmet_HMR_8087 [Golgi apparatus] → AMP [Golgi apparatus] + H+ [Golgi apparatus]
   Genes: PDE5A

261. (No6)
   4.8991e-07 prot_Q13370 [extracellular] + pmet_HMR_8087 [Golgi apparatus] → AMP [Golgi apparatus] + H+ [Golgi apparatus]
   Genes: PDE3B

262. (No7)
   4.1459e-05 prot_O43924 [extracellular] + pmet_HMR_8087 [Golgi apparatus] → AMP [Golgi apparatus] + H+ [Golgi apparatus]
   Genes: PDE6D

263. (No8)
   6.3131e-08 prot_O76083 [extracellular] + pmet_HMR_8087 [Golgi apparatus] → AMP [Golgi apparatus] + H+ [Golgi apparatus]
   Genes: PDE9A

264. (No9)
   4.1459e-05 prot_Q13946 [extracellular] + pmet_HMR_8087 [Golgi apparatus] → AMP [Golgi apparatus] + H+ [Golgi apparatus]
   Genes: PDE7A

265. (arm)
   ADP-glucose + H2O → pmet_HMR_8443  (cytosol)
   Genes: NUDT5 or ADPRM or NUDT9

266. (No1)
   1.9984e-06 prot_Q9UKK9 [extracellular] + pmet_HMR_8443 [cytosol] → AMP [cytosol] + glucose-1-phosphate [cytosol] + 2 H+ [cytosol]
   Genes: NUDT5

267. (No2)
   1.298e-06 prot_Q3LIE5 [extracellular] + pmet_HMR_8443 [cytosol] → AMP [cytosol] + glucose-1-phosphate [cytosol] + 2 H+ [cytosol]
   Genes: ADPRM

268. (No3)
   3.0525e-05 prot_Q9BW91 [extracellular] + pmet_HMR_8443 [cytosol] → AMP [cytosol] + glucose-1-phosphate [cytosol] + 2 H+ [cytosol]
   Genes: NUDT9

269. (arm)
   ADP-mannose + H2O → pmet_HMR_8444  (cytosol)
   Genes: NUDT5 or ADPRM or NUDT9

270. (No1)
   2.8345e-06 prot_Q9UKK9 [extracellular] + pmet_HMR_8444 [cytosol] → AMP [cytosol] + 2 H+ [cytosol] + mannose-1-phosphate [cytosol]
   Genes: NUDT5

271. (No2)
   1.1574e-06 prot_Q3LIE5 [extracellular] + pmet_HMR_8444 [cytosol] → AMP [cytosol] + 2 H+ [cytosol] + mannose-1-phosphate [cytosol]
   Genes: ADPRM

272. (No3)
   4.6296e-06 prot_Q9BW91 [extracellular] + pmet_HMR_8444 [cytosol] → AMP [cytosol] + 2 H+ [cytosol] + mannose-1-phosphate [cytosol]
   Genes: NUDT9

273. (arm)
   ATP + cytidine → pmet_HMR_8445  (mitochondria)
   Genes: UCK1 or UCK2 or UCKL1

274. (No1)
   8.6806e-05 prot_Q9HA47 [extracellular] + pmet_HMR_8445 [mitochondria] → ADP [mitochondria] + CMP [mitochondria] + H+ [mitochondria]
   Genes: UCK1

275. (No2)
   8.6806e-05 prot_Q9BZX2 [extracellular] + pmet_HMR_8445 [mitochondria] → ADP [mitochondria] + CMP [mitochondria] + H+ [mitochondria]
   Genes: UCK2

276. (No3)
   8.6806e-05 prot_Q9NWZ5 [extracellular] + pmet_HMR_8445 [mitochondria] → ADP [mitochondria] + CMP [mitochondria] + H+ [mitochondria]
   Genes: UCKL1

277. (arm)
   ATP + 2 H2O → pmet_HMR_8474  (extracellular)
   Genes: ENTPD2 or CANT1 or ENTPD5 or ENTPD4 or ENTPD6

278. (No1)
   0.0011574 prot_Q9Y5L3 + pmet_HMR_8474 → AMP + 2 H+ + 2 Pi  (extracellular)
   Genes: ENTPD2

279. (No2)
   1.1671e-06 prot_Q8WVQ1 + pmet_HMR_8474 → AMP + 2 H+ + 2 Pi  (extracellular)
   Genes: CANT1

280. (No3)
   7.2527e-08 prot_O75356 + pmet_HMR_8474 → AMP + 2 H+ + 2 Pi  (extracellular)
   Genes: ENTPD5

281. (No4)
   1.1671e-06 prot_Q9Y227 + pmet_HMR_8474 → AMP + 2 H+ + 2 Pi  (extracellular)
   Genes: ENTPD4

282. (No5)
   1.1671e-06 prot_O75354 + pmet_HMR_8474 → AMP + 2 H+ + 2 Pi  (extracellular)
   Genes: ENTPD6

283. (arm)
   H+ + NADPH + oxidized thioredoxin → pmet_HMR_8482  (mitochondria)
   Genes: TXNRD2 or TXNRD3 or TXNRD1

284. (No1)
   8.3417e-06 prot_Q9NNW7 [extracellular] + pmet_HMR_8482 [mitochondria] → NADP+ [mitochondria] + thioredoxin [mitochondria]
   Genes: TXNRD2

285. (No2)
   8.3417e-06 prot_Q86VQ6 [extracellular] + pmet_HMR_8482 [mitochondria] → NADP+ [mitochondria] + thioredoxin [mitochondria]
   Genes: TXNRD3

286. (No3)
   8.3417e-06 prot_Q16881 [extracellular] + pmet_HMR_8482 [mitochondria] → NADP+ [mitochondria] + thioredoxin [mitochondria]
   Genes: TXNRD1

287. (arm)
   H2O + UDP → pmet_HMR_8485  (Golgi apparatus)
   Genes: CANT1 or ENTPD4 or ENTPD6

288. (No1)
   1.1671e-06 prot_Q8WVQ1 [extracellular] + pmet_HMR_8485 [Golgi apparatus] → H+ [Golgi apparatus] + Pi [Golgi apparatus] + UMP [Golgi apparatus]
   Genes: CANT1

289. (No2)
   1.1671e-06 prot_Q9Y227 [extracellular] + pmet_HMR_8485 [Golgi apparatus] → H+ [Golgi apparatus] + Pi [Golgi apparatus] + UMP [Golgi apparatus]
   Genes: ENTPD4

290. (No3)
   1.1671e-06 prot_O75354 [extracellular] + pmet_HMR_8485 [Golgi apparatus] → H+ [Golgi apparatus] + Pi [Golgi apparatus] + UMP [Golgi apparatus]
   Genes: ENTPD6

291. (arm)
   H2O + UMP → pmet_HMR_8487  (extracellular)
   Genes: NT5C3A or NT5E

292. (No1)
   9.6117e-07 prot_Q9H0P0 + pmet_HMR_8487 → Pi + uridine  (extracellular)
   Genes: NT5C3A

293. (No2)
   9.6117e-07 prot_P21589 + pmet_HMR_8487 → Pi + uridine  (extracellular)
   Genes: NT5E

294. (No1)
   H2O [cytosol] + XTP [cytosol] + 4.2735e-07 prot_Q9BY32 [extracellular] → H+ [cytosol] + PPi [cytosol] + xanthosine-5-phosphate [cytosol]
   Genes: ITPA

295. (No1)
   H2O [cytosol] + ITP [cytosol] + 4.2735e-07 prot_Q9BY32 [extracellular] → H+ [cytosol] + IMP [cytosol] + PPi [cytosol]
   Genes: ITPA

296. (reversible) (No1)
   CMP [cytosol] + GTP [cytosol] + 2.1368e-06 prot_P30085 [extracellular] → CDP [cytosol] + GDP [cytosol]
   Genes: CMPK1

297. (reversible) (No1)
   ATP [cytosol] + CMP [cytosol] + 2.1368e-06 prot_P30085 [extracellular] → ADP [cytosol] + CDP [cytosol]
   Genes: CMPK1

298. (reversible) (No1)
   AMP [mitochondria] + GTP [mitochondria] + 2.3742e-06 prot_Q9UIJ7 [extracellular] → ADP [mitochondria] + GDP [mitochondria]
   Genes: AK3

299. (reversible) (arm)
   ATP + GDP → pmet_HMR_7882_REV  (nucleus)
   Genes: NME1-NME2 or NME1 or NME2

300. (reversible) (No1)
   1.0522e-06 prot_P15531 [extracellular] + pmet_HMR_7882_REV [nucleus] → ADP [nucleus] + GTP [nucleus]
   Genes: NME1

301. (reversible) (No2)
   1.0522e-06 prot_P22392 [extracellular] + pmet_HMR_7882_REV [nucleus] → ADP [nucleus] + GTP [nucleus]
   Genes: NME2

302. (reversible) (arm)
   ATP + UDP → pmet_HMR_7883_REV  (mitochondria)
   Genes: NME1-NME2 or NME3 or NME4 or NME7 or AK9 or NME6 or NME1 or NME2

303. (reversible) (No1)
   1.0522e-06 prot_Q13232 [extracellular] + pmet_HMR_7883_REV [mitochondria] → ADP [mitochondria] + UTP [mitochondria]
   Genes: NME3

304. (arm)
   ADP + UTP → pmet_HMR_7883  (mitochondria)
   Genes: NME1-NME2 or NME3 or NME4 or NME7 or AK9 or NME6 or NME1 or NME2

305. (No1)
   1.9841e-07 prot_Q13232 [extracellular] + pmet_HMR_7883 [mitochondria] → ATP [mitochondria] + UDP [mitochondria]
   Genes: NME3

306. (No2)
   1.9841e-07 prot_O00746 [extracellular] + pmet_HMR_7883 [mitochondria] → ATP [mitochondria] + UDP [mitochondria]
   Genes: NME4

307. (No3)
   1.9841e-07 prot_Q9Y5B8 [extracellular] + pmet_HMR_7883 [mitochondria] → ATP [mitochondria] + UDP [mitochondria]
   Genes: NME7

308. (No4)
   5.5556e-07 prot_Q5TCS8 [extracellular] + pmet_HMR_7883 [mitochondria] → ATP [mitochondria] + UDP [mitochondria]
   Genes: AK9

309. (No5)
   1.9841e-07 prot_O75414 [extracellular] + pmet_HMR_7883 [mitochondria] → ATP [mitochondria] + UDP [mitochondria]
   Genes: NME6

310. (No6)
   1.9841e-07 prot_P15531 [extracellular] + pmet_HMR_7883 [mitochondria] → ATP [mitochondria] + UDP [mitochondria]
   Genes: NME1

311. (No7)
   1.9841e-07 prot_P22392 [extracellular] + pmet_HMR_7883 [mitochondria] → ATP [mitochondria] + UDP [mitochondria]
   Genes: NME2

312. (reversible) (No2)
   1.0522e-06 prot_O00746 [extracellular] + pmet_HMR_7883_REV [mitochondria] → ADP [mitochondria] + UTP [mitochondria]
   Genes: NME4

313. (reversible) (No3)
   1.0522e-06 prot_Q9Y5B8 [extracellular] + pmet_HMR_7883_REV [mitochondria] → ADP [mitochondria] + UTP [mitochondria]
   Genes: NME7

314. (reversible) (No4)
   1.0522e-06 prot_Q5TCS8 [extracellular] + pmet_HMR_7883_REV [mitochondria] → ADP [mitochondria] + UTP [mitochondria]
   Genes: AK9

315. (reversible) (No5)
   1.0522e-06 prot_O75414 [extracellular] + pmet_HMR_7883_REV [mitochondria] → ADP [mitochondria] + UTP [mitochondria]
   Genes: NME6

316. (reversible) (No6)
   1.0522e-06 prot_P15531 [extracellular] + pmet_HMR_7883_REV [mitochondria] → ADP [mitochondria] + UTP [mitochondria]
   Genes: NME1

317. (reversible) (No7)
   1.0522e-06 prot_P22392 [extracellular] + pmet_HMR_7883_REV [mitochondria] → ADP [mitochondria] + UTP [mitochondria]
   Genes: NME2

318. (reversible) (arm)
   ATP + UDP → pmet_HMR_7884_REV  (nucleus)
   Genes: NME1-NME2 or NME1 or NME2

319. (reversible) (No1)
   1.0522e-06 prot_P15531 [extracellular] + pmet_HMR_7884_REV [nucleus] → ADP [nucleus] + UTP [nucleus]
   Genes: NME1

320. (reversible) (No2)
   1.0522e-06 prot_P22392 [extracellular] + pmet_HMR_7884_REV [nucleus] → ADP [nucleus] + UTP [nucleus]
   Genes: NME2

321. (reversible) (No1)
   ATP [nucleus] + CMP [nucleus] + 2.1368e-06 prot_P30085 [extracellular] → ADP [nucleus] + CDP [nucleus]
   Genes: CMPK1

322. (reversible) (No1)
   CMP [nucleus] + GTP [nucleus] + 2.1368e-06 prot_P30085 [extracellular] → CDP [nucleus] + GDP [nucleus]
   Genes: CMPK1

323. (No1)
   ATP [mitochondria] + dUMP [mitochondria] + 5.787e-05 prot_P23919 [extracellular] → ADP [mitochondria] + dUDP [mitochondria]
   Genes: DTYMK

324. (No1)
   ATP [cytosol] + deoxyuridine [cytosol] + 5.2411e-05 prot_P04183 [extracellular] → ADP [cytosol] + dUMP [cytosol] + H+ [cytosol]
   Genes: TK1

325. (No1)
   2-deoxy-D-ribose-1-phosphate [cytosol] + uracil [cytosol] + 6.5591e-05 prot_Q16831 [extracellular] → deoxyuridine [cytosol] + Pi [cytosol]
   Genes: UPP1

326. (reversible) (No1)
   deoxyuridine [cytosol] + Pi [cytosol] + 6.5591e-05 prot_Q16831 [extracellular] → 2-deoxy-D-ribose-1-phosphate [cytosol] + uracil [cytosol]
   Genes: UPP1

327. (No1)
   ATP [mitochondria] + deoxyuridine [mitochondria] + 5.2411e-05 prot_O00142 [extracellular] → ADP [mitochondria] + dUMP [mitochondria] + H+ [mitochondria]
   Genes: TK2

328. (No1)
   dUMP [mitochondria] + H2O [mitochondria] + 2.8607e-07 prot_Q8TCD5 [extracellular] → deoxyuridine [mitochondria] + Pi [mitochondria]
   Genes: NT5C

329. (arm)
   ADP + dITP → pmet_HMR_7878  (cytosol)
   Genes: NME1-NME2 or NME3 or NME4 or NME7 or NME6 or NME1 or NME2

330. (No1)
   1.9841e-07 prot_Q13232 [extracellular] + pmet_HMR_7878 [cytosol] → ATP [cytosol] + dIDP [cytosol]
   Genes: NME3

331. (reversible) (arm)
   ATP + dIDP → pmet_HMR_7878_REV  (cytosol)
   Genes: NME1-NME2 or NME3 or NME4 or NME7 or NME6 or NME1 or NME2

332. (reversible) (No1)
   1.0522e-06 prot_Q13232 [extracellular] + pmet_HMR_7878_REV [cytosol] → ADP [cytosol] + dITP [cytosol]
   Genes: NME3

333. (No1)
   dITP [cytosol] + H2O [cytosol] + 4.2735e-07 prot_Q9BY32 [extracellular] → dIMP [cytosol] + H+ [cytosol] + PPi [cytosol]
   Genes: ITPA

334. (No1)
   dIMP [cytosol] + H2O [cytosol] + 2.8607e-07 prot_Q8TCD5 [extracellular] → deoxyinosine [cytosol] + Pi [cytosol]
   Genes: NT5C

335. (reversible) (No2)
   1.0522e-06 prot_O00746 [extracellular] + pmet_HMR_7878_REV [cytosol] → ADP [cytosol] + dITP [cytosol]
   Genes: NME4

336. (reversible) (No3)
   1.0522e-06 prot_Q9Y5B8 [extracellular] + pmet_HMR_7878_REV [cytosol] → ADP [cytosol] + dITP [cytosol]
   Genes: NME7

337. (reversible) (No4)
   1.0522e-06 prot_O75414 [extracellular] + pmet_HMR_7878_REV [cytosol] → ADP [cytosol] + dITP [cytosol]
   Genes: NME6

338. (reversible) (No5)
   1.0522e-06 prot_P15531 [extracellular] + pmet_HMR_7878_REV [cytosol] → ADP [cytosol] + dITP [cytosol]
   Genes: NME1

339. (reversible) (No6)
   1.0522e-06 prot_P22392 [extracellular] + pmet_HMR_7878_REV [cytosol] → ADP [cytosol] + dITP [cytosol]
   Genes: NME2

340. (No2)
   1.9841e-07 prot_O00746 [extracellular] + pmet_HMR_7878 [cytosol] → ATP [cytosol] + dIDP [cytosol]
   Genes: NME4

341. (No3)
   1.9841e-07 prot_Q9Y5B8 [extracellular] + pmet_HMR_7878 [cytosol] → ATP [cytosol] + dIDP [cytosol]
   Genes: NME7

342. (No4)
   1.9841e-07 prot_O75414 [extracellular] + pmet_HMR_7878 [cytosol] → ATP [cytosol] + dIDP [cytosol]
   Genes: NME6

343. (No5)
   1.9841e-07 prot_P15531 [extracellular] + pmet_HMR_7878 [cytosol] → ATP [cytosol] + dIDP [cytosol]
   Genes: NME1

344. (No6)
   1.9841e-07 prot_P22392 [extracellular] + pmet_HMR_7878 [cytosol] → ATP [cytosol] + dIDP [cytosol]
   Genes: NME2

345. (arm)
   ADP + dITP → pmet_HMR_7881  (nucleus)
   Genes: NME1-NME2 or NME1 or NME2

346. (No1)
   1.9841e-07 prot_P15531 [extracellular] + pmet_HMR_7881 [nucleus] → ATP [nucleus] + dIDP [nucleus]
   Genes: NME1

347. (reversible) (arm)
   ATP + dIDP → pmet_HMR_7881_REV  (nucleus)
   Genes: NME1-NME2 or NME1 or NME2

348. (reversible) (No1)
   1.0522e-06 prot_P15531 [extracellular] + pmet_HMR_7881_REV [nucleus] → ADP [nucleus] + dITP [nucleus]
   Genes: NME1

349. (reversible) (No2)
   1.0522e-06 prot_P22392 [extracellular] + pmet_HMR_7881_REV [nucleus] → ADP [nucleus] + dITP [nucleus]
   Genes: NME2

350. (No2)
   1.9841e-07 prot_P22392 [extracellular] + pmet_HMR_7881 [nucleus] → ATP [nucleus] + dIDP [nucleus]
   Genes: NME2

351. (arm)
   ADP + dTTP → pmet_HMR_7886  (mitochondria)
   Genes: NME1-NME2 or NME3 or NME4 or NME7 or AK9 or NME6 or NME1 or NME2

352. (No1)
   1.9841e-07 prot_Q13232 [extracellular] + pmet_HMR_7886 [mitochondria] → ATP [mitochondria] + dTDP [mitochondria]
   Genes: NME3

353. (reversible) (arm)
   ATP + dTDP → pmet_HMR_7886_REV  (mitochondria)
   Genes: NME1-NME2 or NME3 or NME4 or NME7 or AK9 or NME6 or NME1 or NME2

354. (reversible) (No1)
   2.0886e-05 prot_Q13232 [extracellular] + pmet_HMR_7886_REV [mitochondria] → ADP [mitochondria] + dTTP [mitochondria]
   Genes: NME3

355. (reversible) (No2)
   2.0886e-05 prot_O00746 [extracellular] + pmet_HMR_7886_REV [mitochondria] → ADP [mitochondria] + dTTP [mitochondria]
   Genes: NME4

356. (reversible) (No3)
   2.0886e-05 prot_Q9Y5B8 [extracellular] + pmet_HMR_7886_REV [mitochondria] → ADP [mitochondria] + dTTP [mitochondria]
   Genes: NME7

357. (reversible) (No4)
   2.0886e-05 prot_Q5TCS8 [extracellular] + pmet_HMR_7886_REV [mitochondria] → ADP [mitochondria] + dTTP [mitochondria]
   Genes: AK9

358. (reversible) (No5)
   2.0886e-05 prot_O75414 [extracellular] + pmet_HMR_7886_REV [mitochondria] → ADP [mitochondria] + dTTP [mitochondria]
   Genes: NME6

359. (reversible) (No6)
   2.0886e-05 prot_P15531 [extracellular] + pmet_HMR_7886_REV [mitochondria] → ADP [mitochondria] + dTTP [mitochondria]
   Genes: NME1

360. (reversible) (No7)
   2.0886e-05 prot_P22392 [extracellular] + pmet_HMR_7886_REV [mitochondria] → ADP [mitochondria] + dTTP [mitochondria]
   Genes: NME2

361. (No2)
   1.9841e-07 prot_O00746 [extracellular] + pmet_HMR_7886 [mitochondria] → ATP [mitochondria] + dTDP [mitochondria]
   Genes: NME4

362. (No3)
   1.9841e-07 prot_Q9Y5B8 [extracellular] + pmet_HMR_7886 [mitochondria] → ATP [mitochondria] + dTDP [mitochondria]
   Genes: NME7

363. (No4)
   5.5556e-07 prot_Q5TCS8 [extracellular] + pmet_HMR_7886 [mitochondria] → ATP [mitochondria] + dTDP [mitochondria]
   Genes: AK9

364. (No5)
   1.9841e-07 prot_O75414 [extracellular] + pmet_HMR_7886 [mitochondria] → ATP [mitochondria] + dTDP [mitochondria]
   Genes: NME6

365. (No6)
   1.9841e-07 prot_P15531 [extracellular] + pmet_HMR_7886 [mitochondria] → ATP [mitochondria] + dTDP [mitochondria]
   Genes: NME1

366. (No7)
   1.9841e-07 prot_P22392 [extracellular] + pmet_HMR_7886 [mitochondria] → ATP [mitochondria] + dTDP [mitochondria]
   Genes: NME2

367. (arm)
   ADP + dTTP → pmet_HMR_7887  (nucleus)
   Genes: NME1-NME2 or NME1 or NME2

368. (No1)
   1.9841e-07 prot_P15531 [extracellular] + pmet_HMR_7887 [nucleus] → ATP [nucleus] + dTDP [nucleus]
   Genes: NME1

369. (reversible) (arm)
   ATP + dTDP → pmet_HMR_7887_REV  (nucleus)
   Genes: NME1-NME2 or NME1 or NME2

370. (reversible) (No1)
   2.0886e-05 prot_P15531 [extracellular] + pmet_HMR_7887_REV [nucleus] → ADP [nucleus] + dTTP [nucleus]
   Genes: NME1

371. (reversible) (No2)
   2.0886e-05 prot_P22392 [extracellular] + pmet_HMR_7887_REV [nucleus] → ADP [nucleus] + dTTP [nucleus]
   Genes: NME2

372. (No2)
   1.9841e-07 prot_P22392 [extracellular] + pmet_HMR_7887 [nucleus] → ATP [nucleus] + dTDP [nucleus]
   Genes: NME2

373. (arm)
   ADP + dUTP → pmet_HMR_7889  (nucleus)
   Genes: NME1-NME2 or NME1 or NME2

374. (No1)
   1.9841e-07 prot_P15531 [extracellular] + pmet_HMR_7889 [nucleus] → ATP [nucleus] + dUDP [nucleus]
   Genes: NME1

375. (reversible) (arm)
   ATP + dUDP → pmet_HMR_7889_REV  (nucleus)
   Genes: NME1-NME2 or NME1 or NME2

376. (reversible) (No1)
   1.0522e-06 prot_P15531 [extracellular] + pmet_HMR_7889_REV [nucleus] → ADP [nucleus] + dUTP [nucleus]
   Genes: NME1

377. (No1)
   dUTP [nucleus] + H2O [nucleus] + 3.0292e-05 prot_P33316 [extracellular] → dUMP [nucleus] + H+ [nucleus] + PPi [nucleus]
   Genes: DUT

378. (reversible) (No2)
   1.0522e-06 prot_P22392 [extracellular] + pmet_HMR_7889_REV [nucleus] → ADP [nucleus] + dUTP [nucleus]
   Genes: NME2

379. (No2)
   1.9841e-07 prot_P22392 [extracellular] + pmet_HMR_7889 [nucleus] → ATP [nucleus] + dUDP [nucleus]
   Genes: NME2

380. (arm)
   ADP + dCTP → pmet_HMR_7890  (mitochondria)
   Genes: NME1-NME2 or NME3 or NME4 or NME7 or AK9 or NME6 or NME1 or NME2

381. (No1)
   1.9841e-07 prot_Q13232 [extracellular] + pmet_HMR_7890 [mitochondria] → ATP [mitochondria] + dCDP [mitochondria]
   Genes: NME3

382. (reversible) (arm)
   ATP + dCDP → pmet_HMR_7890_REV  (mitochondria)
   Genes: NME1-NME2 or NME3 or NME4 or NME7 or AK9 or NME6 or NME1 or NME2

383. (reversible) (No1)
   1.0522e-06 prot_Q13232 [extracellular] + pmet_HMR_7890_REV [mitochondria] → ADP [mitochondria] + dCTP [mitochondria]
   Genes: NME3

384. (reversible) (No2)
   1.0522e-06 prot_O00746 [extracellular] + pmet_HMR_7890_REV [mitochondria] → ADP [mitochondria] + dCTP [mitochondria]
   Genes: NME4

385. (reversible) (No3)
   1.0522e-06 prot_Q9Y5B8 [extracellular] + pmet_HMR_7890_REV [mitochondria] → ADP [mitochondria] + dCTP [mitochondria]
   Genes: NME7

386. (reversible) (No4)
   1.0522e-06 prot_Q5TCS8 [extracellular] + pmet_HMR_7890_REV [mitochondria] → ADP [mitochondria] + dCTP [mitochondria]
   Genes: AK9

387. (reversible) (No5)
   1.0522e-06 prot_O75414 [extracellular] + pmet_HMR_7890_REV [mitochondria] → ADP [mitochondria] + dCTP [mitochondria]
   Genes: NME6

388. (reversible) (No6)
   1.0522e-06 prot_P15531 [extracellular] + pmet_HMR_7890_REV [mitochondria] → ADP [mitochondria] + dCTP [mitochondria]
   Genes: NME1

389. (reversible) (No7)
   1.0522e-06 prot_P22392 [extracellular] + pmet_HMR_7890_REV [mitochondria] → ADP [mitochondria] + dCTP [mitochondria]
   Genes: NME2

390. (No2)
   1.9841e-07 prot_O00746 [extracellular] + pmet_HMR_7890 [mitochondria] → ATP [mitochondria] + dCDP [mitochondria]
   Genes: NME4

391. (No3)
   1.9841e-07 prot_Q9Y5B8 [extracellular] + pmet_HMR_7890 [mitochondria] → ATP [mitochondria] + dCDP [mitochondria]
   Genes: NME7

392. (No4)
   5.5556e-07 prot_Q5TCS8 [extracellular] + pmet_HMR_7890 [mitochondria] → ATP [mitochondria] + dCDP [mitochondria]
   Genes: AK9

393. (No5)
   1.9841e-07 prot_O75414 [extracellular] + pmet_HMR_7890 [mitochondria] → ATP [mitochondria] + dCDP [mitochondria]
   Genes: NME6

394. (No6)
   1.9841e-07 prot_P15531 [extracellular] + pmet_HMR_7890 [mitochondria] → ATP [mitochondria] + dCDP [mitochondria]
   Genes: NME1

395. (No7)
   1.9841e-07 prot_P22392 [extracellular] + pmet_HMR_7890 [mitochondria] → ATP [mitochondria] + dCDP [mitochondria]
   Genes: NME2

396. (arm)
   ADP + ITP → pmet_HMR_7893  (nucleus)
   Genes: NME1-NME2 or NME1 or NME2

397. (No1)
   1.9841e-07 prot_P15531 [extracellular] + pmet_HMR_7893 [nucleus] → ATP [nucleus] + IDP [nucleus]
   Genes: NME1

398. (reversible) (arm)
   ATP + IDP → pmet_HMR_7893_REV  (nucleus)
   Genes: NME1-NME2 or NME1 or NME2

399. (reversible) (No1)
   1.0522e-06 prot_P15531 [extracellular] + pmet_HMR_7893_REV [nucleus] → ADP [nucleus] + ITP [nucleus]
   Genes: NME1

400. (reversible) (No2)
   1.0522e-06 prot_P22392 [extracellular] + pmet_HMR_7893_REV [nucleus] → ADP [nucleus] + ITP [nucleus]
   Genes: NME2

401. (No2)
   1.9841e-07 prot_P22392 [extracellular] + pmet_HMR_7893 [nucleus] → ATP [nucleus] + IDP [nucleus]
   Genes: NME2

402. (No1)
   ADP [mitochondria] + dCMP [mitochondria] + H+ [mitochondria] + 8.5208e-05 prot_P27707 [extracellular] → ATP [mitochondria] + deoxycytidine [mitochondria]
   Genes: DCK

403. (reversible) (No1)
   ATP [mitochondria] + deoxycytidine [mitochondria] + 0.00069444 prot_P27707 [extracellular] → ADP [mitochondria] + dCMP [mitochondria] + H+ [mitochondria]
   Genes: DCK

404. (No1)
   adenosine [cytosol] + Pi [cytosol] + 0.0001634 prot_P00491 [extracellular] → adenine [cytosol] + ribose-1-phosphate [cytosol]
   Genes: PNP

405. (reversible) (No1)
   adenine [cytosol] + ribose-1-phosphate [cytosol] + 2.5253e-06 prot_P00491 [extracellular] → adenosine [cytosol] + Pi [cytosol]
   Genes: PNP